One subsystem of C_symbiosum (DriesClose/Validation-PaRMMoSaHN), a genome-scale metabolic model of an organism or community that the file does not name: 58 reactions and 1 gene.

- H2O + NADP + 2,5-Dioxopentanoate <=> 2 H+ + 2-Oxoglutarate + NADPH in the cytosol. 2,5-dioxopentanoate:NADP+ 5-oxidoreductase (EC 1.2.1.3, 1.1.1.70), encoded by NOEMGP_11310.
- H2O + NAD + Acetaldehyde => 2 H+ + NADH + Acetate in the cytosol. Acetaldehyde:NAD+ oxidoreductase (EC 1.2.1.3, 1.1.1.70), encoded by NOEMGP_11310.
- 2 H+ + NADH + beta-Alanine <=> H2O + NAD + 3-Aminopropanal in the cytosol. 3-aminopropanal:NAD+ oxidoreductase (EC 1.2.1.3, 1.1.1.70), encoded by NOEMGP_11310.
- ATP + CoA + Butyrate => PPi + H+ + AMP + Butyryl-CoA in the cytosol. Butanoate:CoA ligase (AMP-forming) (EC 6.2.1.3), no gene assigned.
- ATP + CoA + Palmitate => PPi + H+ + AMP + Palmitoyl-CoA in the cytosol. Palmitate:CoA ligase (AMP-forming) (EC 6.2.1.3), no gene assigned.
- H2O + NAD + D-Glyceraldehyde => 2 H+ + NADH + Glycerate in the cytosol. D-Glyceraldehyde:NAD+ oxidoreductase (EC 1.2.1.3, 1.1.1.70), encoded by NOEMGP_11310.
- H2O + NADP + 4-Aminobutanal => 2 H+ + NADPH + GABA in the cytosol. 4-Aminobutyraldehyde:NAD+ oxidoreductase (EC 1.2.1.3, 1.1.1.70), encoded by NOEMGP_11310.
- H2O + NAD + 4-Aminobutanal => 2 H+ + NADH + GABA in the cytosol. 4-aminobutanal:NAD+ 1-oxidoreductase (EC 1.2.1.3, 1.1.1.70), encoded by NOEMGP_11310.
- H2O + NAD + Indoleacetaldehyde <=> 2 H+ + NADH + Indoleacetate in the cytosol. Indole-3-acetaldehyde:NAD+ oxidoreductase (EC 1.2.1.3, 1.1.1.70), encoded by NOEMGP_11310.
- H2O + NAD + 2-Propyn-1-al <=> 2 H+ + NADH + Propynoate in the cytosol. 2-Propyn-1-al:NAD+ oxidoreductase (EC 1.2.1.3, 1.1.1.70), encoded by NOEMGP_11310.
- 2 H2O + NAD + Glucurone => 3 H+ + NADH + D-Glucarate in the cytosol. D-Glucuronolactone:NAD+ oxidoreductase (EC 1.2.1.3, 1.1.1.70), encoded by NOEMGP_11310.
- H2O + NAD + 4-Trimethylammoniobutanal <=> 2 H+ + NADH + gamma-butyrobetaine in the cytosol. 4-Trimethylammoniobutanal:NAD+ 1-oxidoreductase (EC 1.2.1.3, 1.1.1.70), encoded by NOEMGP_11310.
- H2O + NAD + Protocatechuatealdehyde <=> 2 H+ + NADH + Homoprotocatechuate in the cytosol. 3,4-Dihydroxyphenylacetaldehyde:NAD+ oxidoreductase (EC 1.2.1.3, 1.1.1.70), encoded by NOEMGP_11310.
- H2O + NAD + 3-Oxo-2-methylpropanoate <=> 2 H+ + NADH + Methylmalonate in the cytosol. (S)-Methylmalonate semialdehyde:NAD+ oxidoreductase (EC 1.2.1.3, 1.1.1.70), encoded by NOEMGP_11310.
- H2O + NAD + Imidazole acetaldehyde <=> 2 H+ + NADH + 4-Imidazoleacetate in the cytosol. Imidazole acetaldehyde:NAD+ oxidoreductase (EC 1.2.1.3, 1.1.1.70), encoded by NOEMGP_11310.
- H2O + NAD + 3alpha,7alpha-Dihydroxy-5beta-cholestan-26-al <=> 2 H+ + NADH + 3alpha,7alpha-Dihydroxy-5beta-cholestanate in the cytosol. 3alpha,7alpha-Dihydroxy-5beta-cholestan-26-al:NAD+ oxidoreductase (EC 1.2.1.3, 1.1.1.70), encoded by NOEMGP_11310.
- H2O + NAD + 3,4-Dihydroxymandelaldehyde <=> 2 H+ + NADH + Dihydroxymandelic acid in the cytosol. 3,4-Dihydroxymandelaldehyde:NAD+ oxidoreductase (EC 1.2.1.3, 1.1.1.70), encoded by NOEMGP_11310.
- H2O + NAD + 3-Methoxy-4-hydroxyphenylglycolaldehyde <=> 2 H+ + NADH + Vanillylmandelic acid in the cytosol. 3-Methoxy-4-hydroxyphenylglycolaldehyde:NAD+ oxidoreductase (EC 1.2.1.3, 1.1.1.70), encoded by NOEMGP_11310.
- H2O + NAD + 5-Hydroxyindoleacetaldehyde <=> 2 H+ + NADH + 5-Hydroxyindoleacetate in the cytosol. 5-Hydroxyindoleacetaldehyde:NAD+ oxidoreductase (EC 1.2.1.3, 1.1.1.70), encoded by NOEMGP_11310.
- H2O + NAD + N4-Acetylaminobutanal <=> 2 H+ + NADH + 4-Acetamidobutanoate in the cytosol. N4-Acetylaminobutanal:NAD+ oxidoreductase (EC 1.2.1.3, 1.1.1.70), encoded by NOEMGP_11310.
- H2O + NAD + 2-Chloroethanal <=> 2 H+ + NADH + Chloroacetic acid in the cytosol. Chloroacetaldehyde:NAD+ oxidoreductase (EC 1.2.1.3, 1.1.1.70), encoded by NOEMGP_11310.
- H2O + NAD + Perillaldehyde <=> 2 H+ + NADH + Perillic acid in the cytosol. Aldehyde:NAD+ oxidoreductase (EC 1.2.1.3, 1.1.1.70), encoded by NOEMGP_11310.
- ATP + CoA + fa1 => PPi + AMP + fa1coa in the cytosol. FACOAL140(ISO) (EC 6.2.1.3), no gene assigned.
- ATP + CoA + fa4 => PPi + AMP + fa4coa in the cytosol. FACOAL150(anteiso) (EC 6.2.1.3), no gene assigned.
- ATP + CoA + fa3 => PPi + AMP + fa3coa in the cytosol. FACOAL150(ISO) (EC 6.2.1.3), no gene assigned.
- ATP + CoA + fa6 => PPi + AMP + fa6coa in the cytosol. FACOAL160(ISO) (EC 6.2.1.3), no gene assigned.
- ATP + CoA + fa12 => PPi + AMP + fa12coa in the cytosol. FACOAL170(anteiso) (EC 6.2.1.3), no gene assigned.
- ATP + CoA + fa11 => PPi + AMP + fa11coa in the cytosol. FACOAL170(ISO) (EC 6.2.1.3), no gene assigned.
- ATP + CoA + Myristic acid => PPi + H+ + AMP + Myristoyl-CoA in the cytosol. acyl-coenzyme A ligase (EC 6.2.1.3), no gene assigned.
- ATP [cytosol] + CoA [cytosol] + H+ [extracellular space] + Decanoate [extracellular space] => PPi [cytosol] + 2 H+ [cytosol] + AMP [cytosol] + Decanoyl-CoA [cytosol]. fatty-acid-CoA ligase (decanoate transport via vectoral Co-A coupling) (EC 6.2.1.3), no gene assigned.
- ATP [cytosol] + CoA [cytosol] + H+ [extracellular space] + ddca [extracellular space] => PPi [cytosol] + 2 H+ [cytosol] + AMP [cytosol] + Lauroyl-CoA [cytosol]. fatty-acid-CoA ligase (dodecanoate transport via vectoral Co-A coupling) (EC 6.2.1.3), no gene assigned.
- ATP [cytosol] + CoA [cytosol] + H+ [extracellular space] + Myristic acid [extracellular space] => PPi [cytosol] + 2 H+ [cytosol] + AMP [cytosol] + Myristoyl-CoA [cytosol]. fatty-acid-CoA ligase (tetradecanoate transport via vectoral Co-A coupling) (EC 6.2.1.3), no gene assigned.
- ATP [cytosol] + CoA [cytosol] + H+ [extracellular space] + tetradecenoate [extracellular space] => PPi [cytosol] + H+ [cytosol] + AMP [cytosol] + Tetradecenoyl-CoA [cytosol]. fatty-acid-CoA ligase (tetradecenoate transport via vectoral Co-A coupling) (EC 6.2.1.3), no gene assigned.
- ATP [cytosol] + CoA [cytosol] + H+ [extracellular space] + Palmitate [extracellular space] => PPi [cytosol] + 2 H+ [cytosol] + AMP [cytosol] + Palmitoyl-CoA [cytosol]. fatty-acid-CoA ligase (hexadecanoate transport via vectoral Co-A coupling) (EC 6.2.1.3), no gene assigned.
- ATP [cytosol] + CoA [cytosol] + H+ [extracellular space] + hexadecenoate [extracellular space] => PPi [cytosol] + H+ [cytosol] + AMP [cytosol] + Hexadecenoyl-CoA [cytosol]. fatty-acid-CoA ligase (hexadecenoate transport via vectoral Co-A coupling) (EC 6.2.1.3), no gene assigned.
- ATP [cytosol] + CoA [cytosol] + H+ [extracellular space] + ocdca [extracellular space] => PPi [cytosol] + 2 H+ [cytosol] + AMP [cytosol] + strcoa [cytosol]. fatty-acid-CoA ligase (octadecanoate transport via vectoral Co-A coupling) (EC 6.2.1.3), no gene assigned.
- ATP [cytosol] + CoA [cytosol] + H+ [extracellular space] + octadecenoate [extracellular space] => PPi [cytosol] + H+ [cytosol] + AMP [cytosol] + Octadecenoyl-CoA [cytosol]. fatty-acid-CoA ligase (octadecenoate transport via vectoral Co-A coupling) (EC 6.2.1.3), no gene assigned.
- ATP [cytosol] + CoA [cytosol] + H+ [extracellular space] + Hexanoate [extracellular space] => PPi [cytosol] + 2 H+ [cytosol] + AMP [cytosol] + Hexanoyl-CoA [cytosol]. fatty-acid-CoA ligase (hexanoate transport via vectoral Co-A coupling) (EC 6.2.1.3), no gene assigned.
- ATP [cytosol] + CoA [cytosol] + H+ [extracellular space] + octanoate [extracellular space] => PPi [cytosol] + 2 H+ [cytosol] + AMP [cytosol] + Octanoyl-CoA [cytosol]. fatty-acid-CoA ligase (octanoate transport via vectoral Co-A coupling) (EC 6.2.1.3), no gene assigned.
- ATP + CoA + octadecynoate => PPi + AMP + Octadecynoyl-CoA in the cytosol. fatty-acid--CoA ligase (octadecynoate) (EC 6.2.1.3), no gene assigned.
- ATP + CoA + ocdca => PPi + H+ + AMP + strcoa in the cytosol. acyl-coenzyme A ligase (EC 6.2.1.3), no gene assigned.
- ATP + CoA + ddca => PPi + H+ + AMP + Lauroyl-CoA in the cytosol. acyl-coenzyme A ligase (EC 6.2.1.3), no gene assigned.
- ATP + CoA + Decanoate => PPi + H+ + AMP + Decanoyl-CoA in the cytosol. fatty-acid--CoA ligase (decanoate), peroxisomal (EC 6.2.1.3), no gene assigned.
- H2O + NAD + octanal <=> 2 H+ + NADH + octanoate in the cytosol. 1-octanal dehydrogenase (NAD+) (EC 1.2.1.3, 1.1.1.70), encoded by NOEMGP_11310.
- ATP + CoA + octanoate => PPi + H+ + AMP + Octanoyl-CoA in the cytosol. octanoyl-CoA ligase (EC 6.2.1.3), no gene assigned.
- H2O + NAD + 1-Octanal <=> 2 H+ + NADH + octanoate in the cytosol. fatty aldehyde dehydrogenase (EC 1.2.1.3, 1.1.1.70), encoded by NOEMGP_11310.
- ATP + CoA + Fatty acid (Iso-C16:1) <=> PPi + H+ + AMP + Iso-C16:1 CoA in the cytosol. fatty-acid--CoA ligase (Iso-C16:1) (EC 6.2.1.3), no gene assigned.
- ATP + CoA + Fatty acid (Anteiso-C17:1) <=> PPi + H+ + AMP + Anteiso-C17:1 CoA in the cytosol. fatty-acid--CoA ligase (anteiso-C17:1) (EC 6.2.1.3), no gene assigned.
- ATP + CoA + Fatty acid (Iso-C17:1) <=> PPi + H+ + AMP + Iso-C17:1 CoA in the cytosol. fatty-acid--CoA ligase (Iso-C17:1) (EC 6.2.1.3), no gene assigned.
- ATP + CoA + fa1 => PPi + AMP + Iso-C14:0 CoA in the cytosol. fatty-acid--CoA ligase (Iso-C14:0) (EC 6.2.1.3), no gene assigned.
- ATP + CoA + fa4 => PPi + AMP + Anteiso-C15:0 CoA in the cytosol. fatty-acid--CoA ligase (anteiso-C15:0) (EC 6.2.1.3), no gene assigned.
- ATP + CoA + fa3 => PPi + AMP + Iso-C15:0 CoA in the cytosol. fatty-acid--CoA ligase (Iso-C15:0) (EC 6.2.1.3), no gene assigned.
- ATP + CoA + fa6 => PPi + AMP + Iso-C16:0 CoA in the cytosol. fatty-acid--CoA ligase (Iso-C16:0) (EC 6.2.1.3), no gene assigned.
- ATP + CoA + fa11 => PPi + AMP + Iso-C17:0 CoA in the cytosol. fatty-acid--CoA ligase (Iso-C17:0) (EC 6.2.1.3), no gene assigned.
- ATP + CoA + Oleate => PPi + H+ + AMP + cis-octadec-9-enoyl-coa in the cytosol. acyl coa transferase (c18:1(c9)) (EC 6.2.1.3), no gene assigned.
- H2O + NADP + Acetaldehyde => 2 H+ + NADPH + Acetate in the cytosol. aldehyde dehydrogenase, putative / antiquitin, putative (EC 1.2.1.3, 1.1.1.70), encoded by NOEMGP_11310.
- H2O + NAD + 3-Butyn-1-al <=> 2 H+ + NADH + 3-Butynoate in the cytosol. 3-Butyn-1-al:NAD+ oxidoreductase (EC 1.2.1.3, 1.1.1.70), encoded by NOEMGP_11310.
- H2O + NAD + 2-Oxopropanal => 2 H+ + Pyruvate + NADH in the cytosol. ALDEHYDE DEHYDROGENASE (EC 1.2.1.3, 1.1.1.70), encoded by NOEMGP_11310.

Subsystem: fatty acid alpha-oxidation II